# Glycerolipid metabolism - Rhodococcus sp. WB9
KEGG pathway rhwb00561
Organism: Rhodococcus sp. WB9 (Prokaryotes > Bacteria > Actinomycetota > Rhodococcus)
Projected from a reference pathway through KEGG orthologs, so not all of it need apply to this organism.
Class: Metabolism > Lipid metabolism

Reactions
sn-Glycerol 3-phosphate => 1-Acyl-sn-glycerol 3-phosphate. sn-Glycerol 3-phosphate + Acyl-CoA <=> 1-Acyl-sn-glycerol 3-phosphate + CoA (R00851, EC 2.3.1.15). Catalysed by glycerol-3-phosphate O-acyltransferase: FND50_10590.
1-Acyl-sn-glycerol 3-phosphate => Phosphatidate. Phosphatidate + CoA <=> 1-Acyl-sn-glycerol 3-phosphate + Acyl-CoA (R02241, EC 2.3.1.51). Catalysed by 1-acyl-sn-glycerol-3-phosphate acyltransferase: FND50_03140, FND50_23550.
1,2-Diacyl-sn-glycerol => Triacylglycerol. Triacylglycerol + CoA <=> 1,2-Diacyl-sn-glycerol + Acyl-CoA (R02251, EC 2.3.1.20). Catalysed by wax synthase / diacylglycerol O-acyltransferase: FND50_09305, FND50_10595, FND50_14205, FND50_16505, FND50_16880, FND50_18595, FND50_18600, FND50_18680, FND50_18930, FND50_19135, FND50_20820, FND50_20950, FND50_21945, FND50_26335, FND50_32455; diacylglycerol O-acyltransferase / trehalose O-mycolyltransferase / mycolyltransferase Ag85: FND50_02575, FND50_02580, FND50_07550.
1-Acylglycerol => Glycerol. 1-Acylglycerol + H2O <=> Glycerol + Fatty acid (R01351, EC 3.1.1.23). Catalysed by acylglycerol lipase: FND50_29980.
UDP-glucose => UDP-6-sulfoquinovose. UDP-glucose + Sulfite <=> UDP-6-sulfoquinovose + H2O (R05775, EC 3.13.1.1). Catalysed by UDP-sulfoquinovose synthase: FND50_34435.
sn-Glycerol 3-phosphate => Glycerol. sn-Glycerol 3-phosphate + H2O <=> Glycerol + Orthophosphate (R00841, EC 3.1.3.21). Catalysed by glycerol-1-phosphatase: FND50_22655.
Glycerol => sn-Glycerol 3-phosphate. ATP + Glycerol <=> ADP + sn-Glycerol 3-phosphate (R00847, EC 2.7.1.30). Catalysed by glycerol kinase: glpK (FND50_13865).
1,2-Diacyl-sn-glycerol => Phosphatidate. ATP + 1,2-Diacyl-sn-glycerol <=> ADP + Phosphatidate (R02240, EC 2.7.1.107). Catalysed by diacylglycerol kinase (ATP): FND50_08200.
Digalactosyl-diacylglycerol => 1,2-Diacyl-3-beta-D-galactosyl-sn-glycerol. Digalactosyl-diacylglycerol + H2O <=> 1,2-Diacyl-3-beta-D-galactosyl-sn-glycerol + D-Galactose (R04470, EC 3.2.1.22). Catalysed by alpha-galactosidase: FND50_09775.
D-Glyceraldehyde <=> D-Glycerate. D-Glyceraldehyde + NAD+ + H2O <=> D-Glycerate + NADH + H+ (R01752, EC 1.2.1.3). Catalysed by aldehyde dehydrogenase (NAD+): FND50_06165, FND50_08645, FND50_17015, FND50_21585, FND50_32705, FND50_33410, FND50_33505, FND50_33510, FND50_33610.
D-Glycerate => 2-Phospho-D-glycerate. D-Glycerate + ATP <=> 2-Phospho-D-glycerate + ADP (R08572, EC 2.7.1.165). Catalysed by glycerate 2-kinase: FND50_07350, FND50_23680, FND50_30275, FND50_31215.
Glycerol <=> D-Glyceraldehyde. Glycerol + NADP+ <=> D-Glyceraldehyde + NADPH + H+ (R01041, EC 1.1.1.2). Catalysed by alcohol dehydrogenase (NADP+): FND50_20385.
